Drug metabolism - cytochrome P450 in Arabidopsis thaliana
Subsystem of Arabidopsis (sysbiolux/ISB705MetabolicNetworkModeling), a genome-scale metabolic model of Arabidopsis thaliana. It holds 5 reactions and 21 genes.
The model file names no subsystems; reactions are grouped by the subsystem or pathway that their identifiers have in BiGG, VMH, KEGG or MetaCyc, so a group may be only a fragment of its pathway.

1. ATGSTF7 (GLUTATHIONE S-TRANSFERASE 11); glutathione transferase (R08280_c)
   Aldophosphamide + Glutathione -> 4-Glutathionyl cyclophosphamide + H2O_x
   Genes: GSTF7 [AT1G02920] or GSTF5 [AT1G02940] or GSTF4 [AT1G02950] or AT1G65820 or GSTF3 [AT2G02930] or GSTU6 [AT2G29440] or GSTU4 [AT2G29460] or GSTU2 [AT2G29480] or GSTU1 [AT2G29490] or GSTF9 [AT2G30860] or GSTF8 [AT2G47730] or GSTF11 [AT3G03190] or GSTU27 [AT3G43800]

2. flavin-containing monooxygenase family protein / FMO family protein (R08266_c)
   H+_x + NADPH + Oxygen_x + Tamoxifen -> H2O_x + NADP+ + Tamoxifen N-oxide
   Genes: FMO [AT1G12200]

3. alcohol dehydrogenase, putative (R08281_c)
   Aldophosphamide + H+_x + NADH_x -> Alcophosphamide + NAD+_x
   Genes: AT1G22430 or AT1G22440 or AT1G32780 or AT1G64710 or ADH1 [AT1G77120] or AT5G42250 or HOT5 [AT5G43940]

4. alcohol dehydrogenase, putative (R08306_c)
   2-Phenyl-1,3-propanediol monocarbamate + NAD+_x -> 3-Carbamoyl-2-phenylpropionaldehyde + H+_x + NADH_x
   Genes: AT1G22430 or AT1G22440 or AT1G32780 or AT1G64710 or ADH1 [AT1G77120] or AT5G42250 or HOT5 [AT5G43940]

5. alcohol dehydrogenase, putative (R08310_c)
   4-Hydroxy-5-phenyltetrahydro-1,3-oxazin-2-one + NAD+_x -> 5-Phenyl-1,3-oxazinane-2,4-dione + H+_x + NADH_x
   Genes: AT1G22430 or AT1G22440 or AT1G32780 or AT1G64710 or ADH1 [AT1G77120] or AT5G42250 or HOT5 [AT5G43940]